blankName (saracardoso/Metabolic_Models): Transport reactions (part 3 of 21)
Organism: Homo sapiens
4034 reactions and 586 genes.

reaction | equation | compartment | EC | gene rule | PMID
MAR00016 | 0.0001 (10Z)-heptadecenoic acid + 0.0023 (11Z,14Z)-eicosadienoic acid + 0.0003 (11Z,14Z,17Z)-eicosatrienoic acid + 0.0002 (13Z)-eicosenoic acid + 0.003 (13Z)-octadecenoic acid + 0.0001 (13Z,16Z)-docosadienoic acid + 0.0001 (4Z,7Z,10Z,13Z,16Z)-DPA + 0.0001 (6Z,9Z)-octadecadienoic acid + 0.0001 (6Z,9Z,12Z,15Z,18Z)-TPA + 0.0001 (6Z,9Z,12Z,15Z,18Z,21Z)-THA + 0.0001 (7Z)-octadecenoic acid + 0.0004 (7Z)-tetradecenoic acid + 0.0023 (9E)-tetradecenoic acid + 0.0001 (9Z,12Z,15Z,18Z)-TTA + 0.0001 (9Z,12Z,15Z,18Z,21Z)-TPA + 0.0001 10,13,16,19-docosatetraenoic acid + 0.0001 10,13,16-docosatriynoic acid + 0.0001 12,15,18,21-tetracosatetraenoic acid + 0.0001 13,16,19-docosatrienoic acid + 0.0045 7-palmitoleic acid + 0.0002 8,11-eicosadienoic acid + 0.001 9-eicosenoic acid + 0.0037 9-heptadecylenic acid + 0.0008 adrenic acid + 0.0051 arachidonate + 0.0002 behenic acid + 0.0001 cerotic acid + 0.0001 cis-cetoleic acid + 0.0002 cis-erucic acid + 0.0046 cis-gondoic acid + 0.0204 cis-vaccenic acid + 0.0012 DHA + 0.0021 dihomo-gamma-linolenate + 0.0009 DPA + 0.0009 eicosanoate + 0.0001 elaidate + 0.0009 EPA + 0.0005 gamma-linolenate + 0.0001 henicosanoic acid + 0.0061 lauric acid + 0.0001 lignocerate + 0.1573 linoleate + 0.0073 linolenate + 0.0001 margaric acid + 0.0001 mead acid + 0.035 myristic acid + 0.0001 nervonic acid + 0.0001 nonadecylic acid + 0.383 oleate + 0.0004 omega-3-arachidonic acid + 0.2478 palmitate + 0.0395 palmitolate + 0.0039 pentadecylic acid + 0.0001 physeteric acid + 0.0613 stearate + 0.0001 stearidonic acid + 0.0001 tricosanoic acid + 0.0001 tridecylic acid + 0.0001 ximenic acid => NEFA blood pool out | extracellular | - | - | - Closed in the default model.
MAR00408 | arachidonate [extracellular] => arachidonate [cytosol] | several | - | SLC27A6 or FABP3 or SLC27A1 or CD36 or SLC27A3 or FABP2 or FABP1 or FABP7 or FABP5 or SLC27A4 or FABP6 or FABP4 or FABP12 or FABP9 | 12883891, 12856180, 11023036, 1554704, 18021224, 4553030, 793184, 8725559, 8781017, 12739169
MAR00984 | arachidonate [cytosol] => arachidonate [nucleus] | several | - | - | - Closed in the default model.
MAR00078: Intracellular Transport | arachidonate [cytosol] => arachidonate [endoplasmic reticulum] | several | - | - | - Closed in the default model.
MAR02424: ATP-Binding Cassette (ABC) Tcdb:3.A.1.203.3 | arachidonate [cytosol] + ATP [cytosol] + H2O [cytosol] => ADP [cytosol] + arachidonate [peroxisome] + H+ [cytosol] + Pi [cytosol] | several | - | ABCD1 | 18619829
MAR02427: Utilized Transport | arachidonate [cytosol] + L-carnitine [endoplasmic reticulum] => arachidonate [endoplasmic reticulum] + L-carnitine [cytosol] | several | - | - | 17466261 Closed in the default model.
MAR08676 | L-carnitine [cytosol] <=> L-carnitine [extracellular] | several | - | SLC22A4 or SLC22A5 | -
MAR08677 | L-carnitine [extracellular] + Na+ [extracellular] => L-carnitine [cytosol] + Na+ [cytosol] | several | - | SLC22A16 or SLC22A15 or SLC22A5 | - Closed in the default model.
MAR00158 | butyryl-CoA [mitochondria] + L-carnitine [cytosol] <=> butyryl-CoA [cytosol] + L-carnitine [mitochondria] | several | - | ELOVL5 or AGPAT4 or PNPLA3 or TAFAZZIN or LPCAT3 or LPGAT1 or MBOAT7 or ESCO1 or MBOAT2 or EGFR or OXSM or AGPAT3 or SLC33A1 or ELOVL6 or ESCO2 or LPCAT4 or HYAL3 or ELOVL2 | 14598172, 6361812, 8132483
MAR00157 | butyryl-CoA [cytosol] => butyryl-CoA [mitochondria] | several | - | - | - Closed in the default model.
MAR11304: Transport of Hexadecenoate (N-C16:1) via Carnitine Antiport, Mitochondrial | L-carnitine [mitochondria] + palmitolate [cytosol] => L-carnitine [cytosol] + palmitolate [mitochondria] | several | 2.7.1.91 | - | 22041191 Closed in the default model.
MAR02590 | L-carnitine [cytosol] => L-carnitine [mitochondria] | several | - | SLC25A20 or SLC22A5 | 10460205, 1296165, 16288981, 17466261, 2199597, 6219439, 6361812, 8353366 Closed in the default model.
MAR03026 | L-carnitine [cytosol] => L-carnitine [peroxisome] | several | - | SLC22A5 | 10460205, 1296165, 16288981, 17466261, 2199597, 6219439, 6361812, 8353366 Closed in the default model.
MAR02278: Facilitated Diffusion | L-carnitine [cytosol] + L-palmitoylcarnitine [peroxisome] <=> L-carnitine [peroxisome] + L-palmitoylcarnitine [cytosol] | several | - | - | 14598172, 1735445, 18406340, 1988962, 2351134, 2355017, 6361812, 7892212, 8132483
MAR04678: Esterification of Butyrylcoa to Butyrylcarnitine for Transport | butyryl-CoA + L-carnitine <=> CoA + O-butanoylcarnitine | peroxisome | - | CROT | 11356164, 15492013
MAR04674: Transport of Bytyrylcarnitine from Peroxisomes | O-butanoylcarnitine [peroxisome] <=> O-butanoylcarnitine [cytosol] | several | - | SLC25A20 | 11257506
MAR04677: Transport of Bytyrylcarnitine into Mitochondrial Matrix | O-butanoylcarnitine [cytosol] <=> O-butanoylcarnitine [mitochondria] | several | - | SLC25A20 | 11257506
MAR04722: Esterification of Of Hexanoylcoa for Transport into Cytosol | hexanoyl-CoA + L-carnitine <=> CoA + Hexanoyl Carnitine | peroxisome | - | CROT | 15492013
MAR04726: Transport of Hexanoylcarnitine into Cytosol | Hexanoyl Carnitine [peroxisome] <=> Hexanoyl Carnitine [cytosol] | several | - | SLC25A20 | 11257506
MAR11261: Transport of Hexanoyl Carnitine | Hexanoyl Carnitine [extracellular] <=> Hexanoyl Carnitine [cytosol] | several | - | - | -
MAR09917: Transport of L-Palmitoylcarnitine | L-palmitoylcarnitine [cytosol] + Na+ [cytosol] => Na+ [extracellular] + L-palmitoylcarnitine [extracellular] | several | - | SLC22A5 | - Closed in the default model.
MAR11276: Transport of L-Palmitoylcarnitine | L-palmitoylcarnitine [extracellular] <=> L-palmitoylcarnitine [cytosol] | several | - | - | -
MAR02777 | L-carnitine [cytosol] <=> L-carnitine [endoplasmic reticulum] | several | - | SLC22A5 | 10460205, 1296165, 16288981, 17466261, 2199597, 6219439, 6361812, 8353366
MAR02429: Utilized Transport | L-carnitine [endoplasmic reticulum] + palmitate [cytosol] <=> L-carnitine [cytosol] + palmitate [endoplasmic reticulum] | several | - | - | 17466261
MAR00137: L-Carnitine Outward Transport (H+ Antiport) | H+ [extracellular] + L-carnitine [cytosol] => H+ [cytosol] + L-carnitine [extracellular] | several | - | SLC22A4 | 12883891 Closed in the default model.
MAR09875: Carnitine Transport by Atb0 | chloride [extracellular] + L-carnitine [extracellular] + 2 Na+ [extracellular] => chloride [cytosol] + L-carnitine [cytosol] + 2 Na+ [cytosol] | several | - | SLC6A14 | - Closed in the default model.
MAR02279: Facilitated Diffusion | L-carnitine [cytosol] + linoleic-carnitine [peroxisome] => L-carnitine [peroxisome] + linoleic-carnitine [cytosol] | several | - | - | 14598172, 1735445, 18406340, 1988962, 2351134, 2355017, 6361812, 7892212, 8132483
MAR09959: Transport of Linoleyl Carnitine, Sodium Symport | linoleic-carnitine [cytosol] + Na+ [cytosol] <=> Na+ [extracellular] + linoleic-carnitine [extracellular] | several | 3.1.1.4 | - | -
MAR11273: Transport of Linoleyl Carnitine | linoleic-carnitine [extracellular] => linoleic-carnitine [cytosol] | several | - | - | - Closed in the default model.
MAR10383: Transport of Linoleyl Carnitine, Diffusion | linoleic-carnitine [cytosol] => linoleic-carnitine [extracellular] | several | - | - | - Closed in the default model.
MAR02280: Facilitated Diffusion | L-carnitine [cytosol] + arachidonyl-carnitine [peroxisome] => arachidonyl-carnitine [cytosol] + L-carnitine [peroxisome] | several | - | - | 14598172, 1735445, 18406340, 1988962, 2351134, 2355017, 6361812, 7892212, 8132483
MAR02432: Utilized Transport | L-carnitine [endoplasmic reticulum] + stearidonic acid [cytosol] <=> L-carnitine [cytosol] + stearidonic acid [endoplasmic reticulum] | several | - | - | 17466261
MAR02471: Utilized Transport | L-carnitine [endoplasmic reticulum] + linoleate [cytosol] <=> L-carnitine [cytosol] + linoleate [endoplasmic reticulum] | several | - | - | 17466261
MAR02473: Utilized Transport | gamma-linolenate [endoplasmic reticulum] + L-carnitine [cytosol] => gamma-linolenate [cytosol] + L-carnitine [endoplasmic reticulum] | several | - | - | 17466261 Closed in the default model.
MAR00403 | ATP [cytosol] + gamma-linolenate [cytosol] + H2O [cytosol] => ADP [cytosol] + gamma-linolenate [extracellular] + H+ [cytosol] + Pi [cytosol] | several | - | ABCA1 | 16858612
MAR00400 | gamma-linolenate [extracellular] => gamma-linolenate [cytosol] | several | - | SLC27A6 or FABP3 or SLC27A1 or CD36 or SLC27A3 or FABP2 or FABP1 or FABP7 or FABP5 or SLC27A4 or FABP6 or FABP4 or FABP12 or FABP9 | 12883891, 12856180, 11023036, 1554704, 18021224, 4553030, 793184, 8725559, 8781017, 12739169 Closed in the default model.
MAR02431: Utilized Transport | L-carnitine [endoplasmic reticulum] + oleate [cytosol] => L-carnitine [cytosol] + oleate [endoplasmic reticulum] | several | - | - | 17466261 Closed in the default model.
MAR02474: Utilized Transport | L-carnitine [cytosol] + linolenate [endoplasmic reticulum] => L-carnitine [endoplasmic reticulum] + linolenate [cytosol] | several | - | - | 17466261 Closed in the default model.
MAR02476: Utilized Transport | L-carnitine [endoplasmic reticulum] + palmitolate [cytosol] => L-carnitine [cytosol] + palmitolate [endoplasmic reticulum] | several | - | - | 17466261 Closed in the default model.
MAR02477: Utilized Transport | dihomo-gamma-linolenate [endoplasmic reticulum] + L-carnitine [cytosol] => dihomo-gamma-linolenate [cytosol] + L-carnitine [endoplasmic reticulum] | several | - | - | 17466261 Closed in the default model.
MAR00407 | ATP [cytosol] + dihomo-gamma-linolenate [cytosol] + H2O [cytosol] => ADP [cytosol] + dihomo-gamma-linolenate [extracellular] + H+ [cytosol] + Pi [cytosol] | several | - | ABCA1 | 16858612 Closed in the default model.
MAR00404 | dihomo-gamma-linolenate [extracellular] => dihomo-gamma-linolenate [cytosol] | several | - | SLC27A6 or FABP3 or SLC27A1 or CD36 or SLC27A3 or FABP2 or FABP1 or FABP7 or FABP5 or SLC27A4 or FABP6 or FABP4 or FABP12 or FABP9 | 12856180, 12883891, 11023036, 1554704, 18021224, 4553030, 793184, 8725559, 8781017, 12739169
MAR11303: Transport of Hexadecenoate (N-C16:1) via Carnitine Antiport | L-carnitine [extracellular] + palmitolate [cytosol] <=> L-carnitine [cytosol] + palmitolate [extracellular] | several | 2.7.8.27 | - | 22041191
MAR00225 | palmitolate [extracellular] => palmitolate [cytosol] | several | - | SLC27A6 or FABP3 or SLC27A1 or CD36 or SLC27A3 or FABP2 or FABP1 or FABP7 or FABP5 or SLC27A4 or FABP6 or FABP4 or FABP12 or FABP9 | 12856180, 12883891, 11023036, 1554704, 18021224, 4553030, 793184, 8725559, 8781017, 12739169 Closed in the default model.
MAR00231 | ATP [cytosol] + H2O [cytosol] + palmitolate [cytosol] => ADP [cytosol] + H+ [cytosol] + palmitolate [extracellular] + Pi [cytosol] | several | - | ABCA1 | 16858612 Closed in the default model.
MAR00351 | ATP [cytosol] + H2O [cytosol] + linolenate [cytosol] => ADP [cytosol] + H+ [cytosol] + linolenate [extracellular] + Pi [cytosol] | several | - | ABCA1 | 16858612 Closed in the default model.
MAR00348 | linolenate [extracellular] => linolenate [cytosol] | several | - | SLC27A6 or FABP3 or SLC27A1 or CD36 or SLC27A3 or FABP2 or FABP1 or FABP7 or FABP5 or SLC27A4 or FABP6 or FABP4 or FABP12 or FABP9 | 12883891, 12856180, 11023036, 1554704, 18021224, 4553030, 793184, 8725559, 8781017, 12739169
MAR01435: Palmitate Er Export | palmitate [endoplasmic reticulum] => palmitate [cytosol] | several | - | - | - Closed in the default model.
MAR00224 | ATP [cytosol] + H2O [cytosol] + palmitate [cytosol] => ADP [cytosol] + H+ [cytosol] + palmitate [extracellular] + Pi [cytosol] | several | - | ABCA1 | 16858612 Closed in the default model.
MAR00216 | palmitate [extracellular] => palmitate [cytosol] | several | - | SLC27A6 or FABP3 or SLC27A1 or CD36 or SLC27A3 or FABP2 or FABP1 or FABP7 or FABP5 or SLC27A4 or FABP6 or FABP4 or FABP12 or FABP9 | 12883891, 12856180, 11023036, 1554704, 18021224, 4553030, 793184, 8725559, 8781017, 12739169 Closed in the default model.
MAR02425: ATP-Binding Cassette (ABC) Tcdb:3.A.1.203.3 | ATP [cytosol] + H2O [cytosol] + palmitate [cytosol] => ADP [cytosol] + H+ [cytosol] + palmitate [peroxisome] + Pi [cytosol] | several | - | ABCD1 | 18619829 Closed in the default model.
MAR09678 | palmitate [peroxisome] => palmitate [cytosol] | several | - | - | - Closed in the default model.
MAR08939 | Na+ [extracellular] + palmitate [extracellular] => Na+ [cytosol] + palmitate [cytosol] | several | 6.2.1.- | SLC27A6 or SLC27A1 or SLC27A3 or SLC27A4 | - Closed in the default model.
MAR07157: Transport of Hexadecanoate | ATP [cytosol] + CoA [cytosol] + palmitate [extracellular] => AMP [cytosol] + palmitoyl-CoA [cytosol] + PPi [cytosol] | several | - | SLC27A4 | 10518211, 20086080, 12856180, 26635907 Closed in the default model.
MAR03011 | ATP [cytosol] + H2O [cytosol] + palmitoyl-CoA [cytosol] => ADP [cytosol] + H+ [cytosol] + palmitoyl-CoA [peroxisome] + Pi [cytosol] | several | - | IDH3G or PDZD4 or ABCD1 or SLC6A8 or PNCK or DUSP9 or SSR4 or SRPK3 or BCAP31 or PLXNB3 or L1CAM | 18619829 Closed in the default model.
MAR01633: Fatty Acid Intracellular Transport | palmitoyl-CoA [cytosol] => palmitoyl-CoA [peroxisome] | several | - | - | - Closed in the default model.
MAR07190: Transport of Palmitoyl Coenzyme A | 2 palmitoyl-CoA [cytosol] => 2 palmitoyl-CoA [endoplasmic reticulum] | several | - | FABP1 | 9555061, 18511927, 9054409, 9082452, 19019918 Closed in the default model.
MAR06124 | arachidonate [extracellular] + HCO3- [cytosol] + S-glutathionyl-2-4-dinitrobenzene [cytosol] => arachidonate [cytosol] + HCO3- [extracellular] + S-glutathionyl-2-4-dinitrobenzene [extracellular] | several | - | SLCO1B1 | 14579113, 11076396 Closed in the default model.
MAR06125 | arachidonate [extracellular] + HCO3- [cytosol] + S-glutathionyl-ethacrynic acid [cytosol] => arachidonate [cytosol] + HCO3- [extracellular] + S-glutathionyl-ethacrynic acid [extracellular] | several | - | SLCO1B1 | 14579113, 11076396 Closed in the default model.
MAR06218 | arachidonate [extracellular] + GSH [cytosol] + HCO3- [cytosol] => arachidonate [cytosol] + GSH [extracellular] + HCO3- [extracellular] | several | - | SLCO2A1 | 11076394, 11076396, 14579113 Closed in the default model.
MAR08943 | arachidonate [extracellular] + Na+ [extracellular] => arachidonate [cytosol] + Na+ [cytosol] | several | 6.2.1.- | SLC27A6 or SLC27A1 or SLC27A3 or SLC27A4 | - Closed in the default model.
MAR09870: Arachidonate (N-C18:1) Transport by FATP | arachidonate [extracellular] + ATP [cytosol] + CoA [cytosol] => AMP [cytosol] + arachidonyl-CoA [cytosol] + PPi [cytosol] | several | - | SLC27A1 or SLC27A4 | -
MAR03014 | arachidonyl-CoA [cytosol] + ATP [cytosol] + H2O [cytosol] => ADP [cytosol] + arachidonyl-CoA [peroxisome] + H+ [cytosol] + Pi [cytosol] | several | - | IDH3G or PDZD4 or ABCD1 or SLC6A8 or PNCK or DUSP9 or SSR4 or SRPK3 or BCAP31 or PLXNB3 or L1CAM | 18619829 Closed in the default model.
MAR00077: Fatty Acid Intracellular Transport | arachidonyl-CoA [cytosol] => arachidonyl-CoA [peroxisome] | several | 2.3.1.21 | - | - Closed in the default model.
MAR06126 | glutathionyl-leukotriene C4 [cytosol] + HCO3- [cytosol] + leukotriene C4 [extracellular] => glutathionyl-leukotriene C4 [extracellular] + HCO3- [extracellular] + leukotriene C4 [cytosol] | several | - | SLCO1B1 | 14579113, 11076396 Closed in the default model.
MAR01082 | leukotriene C4 [cytosol] => leukotriene C4 [extracellular] | several | - | ABCC1 | 2753893, 10064732 Closed in the default model.
MAR06127 | HCO3- [cytosol] + leukotriene C4 [extracellular] + S-glutathionyl-2-4-dinitrobenzene [cytosol] => HCO3- [extracellular] + leukotriene C4 [cytosol] + S-glutathionyl-2-4-dinitrobenzene [extracellular] | several | - | SLCO1B1 | 14579113, 11076396 Closed in the default model.
MAR06128 | HCO3- [cytosol] + leukotriene C4 [extracellular] + S-glutathionyl-ethacrynic acid [cytosol] => HCO3- [extracellular] + leukotriene C4 [cytosol] + S-glutathionyl-ethacrynic acid [extracellular] | several | - | SLCO1B1 | 14579113, 11076396 Closed in the default model.
MAR08551 | HCO3- [cytosol] + leukotriene C4 [extracellular] => HCO3- [extracellular] + leukotriene C4 [cytosol] | several | - | SLCO1B3 or SLCO1B1 | - Closed in the default model.
MAR09893: Leukotriene Transport by ABCa8 | ATP [cytosol] + H2O [cytosol] + leukotriene C4 [extracellular] => ADP [cytosol] + H+ [cytosol] + leukotriene C4 [cytosol] + Pi [cytosol] | several | - | ABCA8 | - Closed in the default model.
MAR06130 | estrone 3-sulfate [extracellular] + glutathionyl-leukotriene C4 [cytosol] + HCO3- [cytosol] => estrone 3-sulfate [cytosol] + glutathionyl-leukotriene C4 [extracellular] + HCO3- [extracellular] | several | - | SLCO1B1 | 14579113, 11076396 Closed in the default model.
MAR06139 | glutathionyl-leukotriene C4 [cytosol] + HCO3- [cytosol] + LTD4 [extracellular] => glutathionyl-leukotriene C4 [extracellular] + HCO3- [extracellular] + LTD4 [cytosol] | several | - | SLCO1B1 | 14579113, 11076396 Closed in the default model.
MAR06251 | LTD4 [cytosol] <=> LTD4 [extracellular] | several | - | - | 12883891, 12856180, 11023036, 1554704, 18021224, 4553030, 793184, 8725559, 8781017, 12739169
MAR06140 | HCO3- [cytosol] + LTD4 [extracellular] + S-glutathionyl-2-4-dinitrobenzene [cytosol] => HCO3- [extracellular] + LTD4 [cytosol] + S-glutathionyl-2-4-dinitrobenzene [extracellular] | several | - | SLCO1B1 | 14579113, 11076396 Closed in the default model.
MAR08553 | LTD4 [cytosol] <=> LTD4 [endoplasmic reticulum] | several | - | - | -
MAR06141 | HCO3- [cytosol] + LTD4 [extracellular] + S-glutathionyl-ethacrynic acid [cytosol] => HCO3- [extracellular] + LTD4 [cytosol] + S-glutathionyl-ethacrynic acid [extracellular] | several | - | SLCO1B1 | 14579113, 11076396 Closed in the default model.
MAR06219 | GSH [cytosol] + HCO3- [cytosol] + LTD4 [extracellular] => GSH [extracellular] + HCO3- [extracellular] + LTD4 [cytosol] | several | - | SLCO2A1 | 11076394, 11076396, 14579113 Closed in the default model.
MAR06148 | glutathionyl-leukotriene C4 [cytosol] + HCO3- [cytosol] + leukotriene A4 [extracellular] => glutathionyl-leukotriene C4 [extracellular] + HCO3- [extracellular] + leukotriene A4 [cytosol] | several | - | SLCO1B1 | 14579113, 11076396 Closed in the default model.
MAR06254 | leukotriene A4 [cytosol] => leukotriene A4 [extracellular] | several | - | SLC22A10 | 12883891, 12856180, 11023036, 1554704, 18021224, 4553030, 793184, 8725559, 8781017, 12739169 Closed in the default model.
MAR06149 | HCO3- [cytosol] + leukotriene A4 [extracellular] + S-glutathionyl-2-4-dinitrobenzene [cytosol] => HCO3- [extracellular] + leukotriene A4 [cytosol] + S-glutathionyl-2-4-dinitrobenzene [extracellular] | several | - | SLCO1B1 | 14579113, 11076396 Closed in the default model.
MAR01094 | leukotriene A4 [cytosol] <=> leukotriene A4 [nucleus] | several | - | - | -
MAR08914 | leukotriene A4 [cytosol] <=> leukotriene A4 [endoplasmic reticulum] | several | - | - | -
MAR06150 | HCO3- [cytosol] + leukotriene A4 [extracellular] + S-glutathionyl-ethacrynic acid [cytosol] => HCO3- [extracellular] + leukotriene A4 [cytosol] + S-glutathionyl-ethacrynic acid [extracellular] | several | - | SLCO1B1 | 14579113, 11076396 Closed in the default model.
MAR06221 | GSH [cytosol] + HCO3- [cytosol] + leukotriene A4 [extracellular] => GSH [extracellular] + HCO3- [extracellular] + leukotriene A4 [cytosol] | several | - | SLCO2A1 | 11076394, 11076396, 14579113 Closed in the default model.
MAR06151 | glutathionyl-leukotriene C4 [cytosol] + HCO3- [cytosol] + leukotriene B4 [extracellular] => glutathionyl-leukotriene C4 [extracellular] + HCO3- [extracellular] + leukotriene B4 [cytosol] | several | - | SLCO1B1 | 14579113, 11076396 Closed in the default model.
MAR06255 | leukotriene B4 [cytosol] <=> leukotriene B4 [extracellular] | several | - | SLC22A10 | 12883891, 12856180, 11023036, 1554704, 18021224, 4553030, 793184, 8725559, 8781017, 12739169
MAR06152 | HCO3- [cytosol] + leukotriene B4 [extracellular] + S-glutathionyl-2-4-dinitrobenzene [cytosol] => HCO3- [extracellular] + leukotriene B4 [cytosol] + S-glutathionyl-2-4-dinitrobenzene [extracellular] | several | - | SLCO1B1 | 14579113, 11076396 Closed in the default model.
MAR01104 | leukotriene B4 [cytosol] <=> leukotriene B4 [peroxisome] | several | - | - | -
MAR08915 | leukotriene B4 [cytosol] <=> leukotriene B4 [endoplasmic reticulum] | several | - | - | -
MAR06153 | HCO3- [cytosol] + leukotriene B4 [extracellular] + S-glutathionyl-ethacrynic acid [cytosol] => HCO3- [extracellular] + leukotriene B4 [cytosol] + S-glutathionyl-ethacrynic acid [extracellular] | several | - | SLCO1B1 | 14579113, 11076396 Closed in the default model.
MAR06222 | GSH [cytosol] + HCO3- [cytosol] + leukotriene B4 [extracellular] => GSH [extracellular] + HCO3- [extracellular] + leukotriene B4 [cytosol] | several | - | SLCO2A1 | 11076394, 11076396, 14579113 Closed in the default model.
MAR06154 | glutathionyl-leukotriene C4 [cytosol] + HCO3- [cytosol] + leukotriene E4 [extracellular] => glutathionyl-leukotriene C4 [extracellular] + HCO3- [extracellular] + leukotriene E4 [cytosol] | several | - | SLCO1B1 | 14579113, 11076396 Closed in the default model.
MAR01086 | leukotriene E4 [cytosol] <=> leukotriene E4 [extracellular] | several | - | SLC22A10 | 12883891, 12856180, 11023036, 1554704, 18021224, 4553030, 793184, 8725559, 8781017, 12739169
MAR06106 | GSH [cytosol] + HCO3- [cytosol] + leukotriene E4 [extracellular] => GSH [extracellular] + HCO3- [extracellular] + leukotriene E4 [cytosol] | several | - | SLCO1B1 | 11076394, 11076396, 14579113 Closed in the default model.
MAR01286 | leukotriene E4 [cytosol] => leukotriene E4 [peroxisome] | several | - | - | -
MAR01089 | leukotriene E4 [cytosol] <=> leukotriene E4 [nucleus] | several | - | - | -
MAR06155 | HCO3- [cytosol] + leukotriene E4 [extracellular] + S-glutathionyl-2-4-dinitrobenzene [cytosol] => HCO3- [extracellular] + leukotriene E4 [cytosol] + S-glutathionyl-2-4-dinitrobenzene [extracellular] | several | - | SLCO1B1 | 14579113, 11076396 Closed in the default model.
MAR06156 | HCO3- [cytosol] + leukotriene E4 [extracellular] + S-glutathionyl-ethacrynic acid [cytosol] => HCO3- [extracellular] + leukotriene E4 [cytosol] + S-glutathionyl-ethacrynic acid [extracellular] | several | - | SLCO1B1 | 14579113, 11076396 Closed in the default model.
MAR06157 | glutathionyl-leukotriene C4 [cytosol] + HCO3- [cytosol] + leukotriene F4 [extracellular] => glutathionyl-leukotriene C4 [extracellular] + HCO3- [extracellular] + leukotriene F4 [cytosol] | several | - | SLCO1B1 | 14579113, 11076396 Closed in the default model.
MAR06256 | leukotriene F4 [cytosol] <=> leukotriene F4 [extracellular] | several | - | SLC22A10 | 12883891, 12856180, 11023036, 1554704, 18021224, 4553030, 793184, 8725559, 8781017, 12739169
MAR06158 | HCO3- [cytosol] + leukotriene F4 [extracellular] + S-glutathionyl-2-4-dinitrobenzene [cytosol] => HCO3- [extracellular] + leukotriene F4 [cytosol] + S-glutathionyl-2-4-dinitrobenzene [extracellular] | several | - | SLCO1B1 | 14579113, 11076396 Closed in the default model.
MAR06159 | HCO3- [cytosol] + leukotriene F4 [extracellular] + S-glutathionyl-ethacrynic acid [cytosol] => HCO3- [extracellular] + leukotriene F4 [cytosol] + S-glutathionyl-ethacrynic acid [extracellular] | several | - | SLCO1B1 | 14579113, 11076396 Closed in the default model.
MAR06223 | GSH [cytosol] + HCO3- [cytosol] + leukotriene F4 [extracellular] => GSH [extracellular] + HCO3- [extracellular] + leukotriene F4 [cytosol] | several | - | SLCO2A1 | 11076394, 11076396, 14579113 Closed in the default model.
MAR06160 | bilirubin-monoglucuronoside [extracellular] + glutathionyl-leukotriene C4 [cytosol] + HCO3- [cytosol] => bilirubin-monoglucuronoside [cytosol] + glutathionyl-leukotriene C4 [extracellular] + HCO3- [extracellular] | several | - | SLCO1B1 | 14579113, 11076396 Closed in the default model.
MAR06258 | bilirubin-monoglucuronoside [cytosol] => bilirubin-monoglucuronoside [extracellular] | several | - | SLC22A10 | 12883891, 12856180, 11023036, 1554704, 18021224, 4553030, 793184, 8725559, 8781017, 12739169 Closed in the default model.
MAR06107 | bilirubin-monoglucuronoside [extracellular] + GSH [cytosol] + HCO3- [cytosol] => bilirubin-monoglucuronoside [cytosol] + GSH [extracellular] + HCO3- [extracellular] | several | - | SLCO1B1 | 11076394, 11076396, 14579113 Closed in the default model.
MAR08633 | ATP [cytosol] + bilirubin-monoglucuronoside [cytosol] + H2O [cytosol] => ADP [cytosol] + bilirubin-monoglucuronoside [extracellular] + H+ [cytosol] + Pi [cytosol] | several | - | ABCC1 | - Closed in the default model.
MAR06161 | bilirubin-monoglucuronoside [extracellular] + HCO3- [cytosol] + S-glutathionyl-2-4-dinitrobenzene [cytosol] => bilirubin-monoglucuronoside [cytosol] + HCO3- [extracellular] + S-glutathionyl-2-4-dinitrobenzene [extracellular] | several | - | SLCO1B1 | 14579113, 11076396 Closed in the default model.
MAR00090: Glucuronidated Compound Transport | bilirubin-monoglucuronoside [cytosol] => bilirubin-monoglucuronoside [endoplasmic reticulum] | several | - | - | - Closed in the default model.
MAR01897 | ATP [endoplasmic reticulum] + bilirubin-monoglucuronoside [endoplasmic reticulum] + H2O [endoplasmic reticulum] => ADP [endoplasmic reticulum] + bilirubin-monoglucuronoside [extracellular] + H+ [endoplasmic reticulum] + Pi [endoplasmic reticulum] | several | - | ABCC2 or ABCC1 | 16983557, 16847695 Closed in the default model.
MAR06162 | bilirubin-monoglucuronoside [extracellular] + HCO3- [cytosol] + S-glutathionyl-ethacrynic acid [cytosol] => bilirubin-monoglucuronoside [cytosol] + HCO3- [extracellular] + S-glutathionyl-ethacrynic acid [extracellular] | several | - | SLCO1B1 | 14579113, 11076396 Closed in the default model.
MAR08632 | bilirubin-monoglucuronoside [extracellular] + HCO3- [cytosol] => bilirubin-monoglucuronoside [cytosol] + HCO3- [extracellular] | several | - | SLCO1B3 or SLCO1B1 | - Closed in the default model.
MAR06163 | glutathionyl-leukotriene C4 [cytosol] + HCO3- [cytosol] + prostaglandin A1 [extracellular] => glutathionyl-leukotriene C4 [extracellular] + HCO3- [extracellular] + prostaglandin A1 [cytosol] | several | - | SLCO1B1 | 14579113, 11076396 Closed in the default model.
MAR06259 | prostaglandin A1 [cytosol] <=> prostaglandin A1 [extracellular] | several | - | SLC22A10 | 12883891, 12856180, 11023036, 1554704, 18021224, 4553030, 793184, 8725559, 8781017, 12739169
MAR06164 | HCO3- [cytosol] + prostaglandin A1 [extracellular] + S-glutathionyl-2-4-dinitrobenzene [cytosol] => HCO3- [extracellular] + prostaglandin A1 [cytosol] + S-glutathionyl-2-4-dinitrobenzene [extracellular] | several | - | SLCO1B1 | 14579113, 11076396 Closed in the default model.
MAR06165 | HCO3- [cytosol] + prostaglandin A1 [extracellular] + S-glutathionyl-ethacrynic acid [cytosol] => HCO3- [extracellular] + prostaglandin A1 [cytosol] + S-glutathionyl-ethacrynic acid [extracellular] | several | - | SLCO1B1 | 14579113, 11076396 Closed in the default model.
MAR06224 | GSH [cytosol] + HCO3- [cytosol] + prostaglandin A1 [extracellular] => GSH [extracellular] + HCO3- [extracellular] + prostaglandin A1 [cytosol] | several | - | SLCO2A1 | 11076394, 11076396, 14579113 Closed in the default model.
MAR06166 | glutathionyl-leukotriene C4 [cytosol] + HCO3- [cytosol] + prostaglandin A2 [extracellular] => glutathionyl-leukotriene C4 [extracellular] + HCO3- [extracellular] + prostaglandin A2 [cytosol] | several | - | SLCO1B1 | 14579113, 11076396 Closed in the default model.
MAR06260 | prostaglandin A2 [cytosol] <=> prostaglandin A2 [extracellular] | several | - | - | 12883891, 12856180, 11023036, 1554704, 18021224, 4553030, 793184, 8725559, 8781017, 12739169
MAR06167 | HCO3- [cytosol] + prostaglandin A2 [extracellular] + S-glutathionyl-2-4-dinitrobenzene [cytosol] => HCO3- [extracellular] + prostaglandin A2 [cytosol] + S-glutathionyl-2-4-dinitrobenzene [extracellular] | several | - | SLCO1B1 | 14579113, 11076396 Closed in the default model.
MAR10022: Transport of Prostaglandin A2, Lactate Antiport | L-lactate [extracellular] + prostaglandin A2 [cytosol] => L-lactate [cytosol] + prostaglandin A2 [extracellular] | several | - | - | 11997326 Closed in the default model.
MAR06018 | L-lactate [cytosol] + pyruvate [extracellular] => L-lactate [extracellular] + pyruvate [cytosol] | several | - | SLC16A8 or SLC16A6 or SLC16A7 or SLC16A3 or SLC16A1 or SLC16A4 or SLC16A5 | 12739169 Closed in the default model.
MAR05998 | H+ [extracellular] + L-lactate [extracellular] => H+ [cytosol] + L-lactate [cytosol] | several | - | SLC16A8 or SLC16A6 or SLC16A7 or SLC16A3 or SLC16A1 or SLC16A4 or SLC16A5 | 12739169, 18305372 Closed in the default model.
MAR06033 | acetate [extracellular] + L-lactate [cytosol] => acetate [cytosol] + L-lactate [extracellular] | several | - | SLC16A8 or SLC16A6 or SLC16A7 or SLC16A3 or SLC16A1 or SLC16A4 or SLC16A5 | 12739169 Closed in the default model.
MAR06032 | acetate [cytosol] + propanoate [extracellular] => acetate [extracellular] + propanoate [cytosol] | several | - | SLC16A8 or SLC16A6 or SLC16A7 or SLC16A3 or SLC16A1 or SLC16A4 or SLC16A5 | 12739169 Closed in the default model.
MAR06035 | acetate [cytosol] + retinoate [extracellular] <=> acetate [extracellular] + retinoate [cytosol] | several | - | SLC16A8 or SLC16A6 or SLC16A7 or SLC16A3 or SLC16A1 or SLC16A4 or SLC16A5 | 12739169
MAR06036 | (R)-3-hydroxybutanoate [cytosol] + acetate [extracellular] => (R)-3-hydroxybutanoate [extracellular] + acetate [cytosol] | several | - | SLC16A8 or SLC16A6 or SLC16A7 or SLC16A3 or SLC16A1 or SLC16A4 or SLC16A5 | 12739169 Closed in the default model.
MAR06034 | acetate [cytosol] + butyrate [extracellular] => acetate [extracellular] + butyrate [cytosol] | several | - | SLC16A8 or SLC16A6 or SLC16A7 or SLC16A3 or SLC16A1 or SLC16A4 or SLC16A5 | 12739169 Closed in the default model.
MAR06051 | butyrate [cytosol] + retinoate [extracellular] => butyrate [extracellular] + retinoate [cytosol] | several | - | SLC16A8 or SLC16A6 or SLC16A7 or SLC16A3 or SLC16A1 or SLC16A4 or SLC16A5 | 12739169 Closed in the default model.
MAR06048 | butyrate [extracellular] + L-lactate [cytosol] => butyrate [cytosol] + L-lactate [extracellular] | several | - | SLC16A8 or SLC16A6 or SLC16A7 or SLC16A3 or SLC16A1 or SLC16A4 or SLC16A5 | 12739169 Closed in the default model.
MAR00097: Butyrate Mitochondrial Transport via Proton Symport, Reversible | butyrate [cytosol] + H+ [cytosol] => H+ [mitochondria] + butyrate [mitochondria] | several | - | SLC16A1 | - Closed in the default model.
MAR11396: Butyrate Transport via Proton Symport, Reversible | butyrate [extracellular] + H+ [extracellular] <=> butyrate [cytosol] + H+ [cytosol] | several | - | SLC16A1 | 10510291, 11827462, 12739169, 7835905, 8476015, 9508842, 9649795, 9824713
MAR06011 | 2-hydroxybutyrate [cytosol] + L-lactate [extracellular] => 2-hydroxybutyrate [extracellular] + L-lactate [cytosol] | several | - | SLC16A8 or SLC16A6 or SLC16A7 or SLC16A3 or SLC16A1 or SLC16A4 or SLC16A5 | 12739169 Closed in the default model.
MAR06038 | formate [extracellular] + L-lactate [cytosol] => formate [cytosol] + L-lactate [extracellular] | several | - | SLC16A8 or SLC16A6 or SLC16A7 or SLC16A3 or SLC16A1 or SLC16A4 or SLC16A5 | 12739169 Closed in the default model.
MAR06037 | formate [cytosol] + propanoate [extracellular] => formate [extracellular] + propanoate [cytosol] | several | - | SLC16A8 or SLC16A6 or SLC16A7 or SLC16A3 or SLC16A1 or SLC16A4 or SLC16A5 | 12739169 Closed in the default model.
MAR06041 | (R)-3-hydroxybutanoate [cytosol] + formate [extracellular] => (R)-3-hydroxybutanoate [extracellular] + formate [cytosol] | several | - | SLC16A8 or SLC16A6 or SLC16A7 or SLC16A3 or SLC16A1 or SLC16A4 or SLC16A5 | 12739169 Closed in the default model.
MAR06040 | formate [cytosol] + retinoate [extracellular] => formate [extracellular] + retinoate [cytosol] | several | - | SLC16A8 or SLC16A6 or SLC16A7 or SLC16A3 or SLC16A1 or SLC16A4 or SLC16A5 | 12739169 Closed in the default model.
MAR06020 | pyruvate [cytosol] + retinoate [extracellular] <=> pyruvate [extracellular] + retinoate [cytosol] | several | - | SLC16A8 or SLC16A6 or SLC16A7 or SLC16A3 or SLC16A1 or SLC16A4 or SLC16A5 | 12739169
MAR04928 | H+ [extracellular] + pyruvate [extracellular] => H+ [cytosol] + pyruvate [cytosol] | several | - | SLC16A8 or SLC16A6 or SLC16A7 or SLC16A3 or SLC16A1 or SLC16A4 or SLC16A5 | 12739169, 18305372 Closed in the default model.
MAR04926 | H+ [cytosol] + pyruvate [cytosol] => H+ [mitochondria] + pyruvate [mitochondria] | several | - | MPC1 or MPC2 or MPC1L | 12739169, 18305372
MAR05426 | acetoacetate [cytosol] + pyruvate [mitochondria] => acetoacetate [mitochondria] + pyruvate [cytosol] | several | - | - | - Closed in the default model.
MAR04930 | H+ [cytosol] + pyruvate [cytosol] <=> H+ [peroxisome] + pyruvate [peroxisome] | several | - | SLC16A8 or SLC16A6 or SLC16A7 or SLC16A3 or SLC16A1 or SLC16A4 or SLC16A5 | 12739169, 18305372
MAR06017 | propanoate [cytosol] + pyruvate [extracellular] => propanoate [extracellular] + pyruvate [cytosol] | several | - | SLC16A8 or SLC16A6 or SLC16A7 or SLC16A3 or SLC16A1 or SLC16A4 or SLC16A5 | 12739169 Closed in the default model.
MAR06010 | 2-hydroxybutyrate [cytosol] + propanoate [extracellular] => 2-hydroxybutyrate [extracellular] + propanoate [cytosol] | several | - | SLC16A8 or SLC16A6 or SLC16A7 or SLC16A3 or SLC16A1 or SLC16A4 or SLC16A5 | 12739169 Closed in the default model.
MAR06044 | propanoate [cytosol] + retinoate [extracellular] => propanoate [extracellular] + retinoate [cytosol] | several | - | SLC16A8 or SLC16A6 or SLC16A7 or SLC16A3 or SLC16A1 or SLC16A4 or SLC16A5 | 12739169 Closed in the default model.
MAR06042 | L-lactate [cytosol] + propanoate [extracellular] => L-lactate [extracellular] + propanoate [cytosol] | several | - | SLC16A8 or SLC16A6 or SLC16A7 or SLC16A3 or SLC16A1 or SLC16A4 or SLC16A5 | 12739169 Closed in the default model.
MAR08515 | L-lactate [extracellular] + Na+ [extracellular] => L-lactate [cytosol] + Na+ [cytosol] | several | - | SLC5A8 | - Closed in the default model.
MAR06049 | L-lactate [cytosol] + retinoate [extracellular] => L-lactate [extracellular] + retinoate [cytosol] | several | - | SLC16A8 or SLC16A6 or SLC16A7 or SLC16A3 or SLC16A1 or SLC16A4 or SLC16A5 | 12739169 Closed in the default model.
MAR09964: Transport of 15-Keto-Prostaglandin F2A, Lactate Antiport | L-lactate [extracellular] + 15-Keto-Prostaglandin F2A [cytosol] <=> L-lactate [cytosol] + 15-Keto-Prostaglandin F2A [extracellular] | several | 3.1.1.4 | - | 11997326
MAR09622 | L-lactate [cytosol] + urate [extracellular] => L-lactate [extracellular] + urate [cytosol] | several | - | SLC22A12 | - Closed in the default model.
MAR10134: Transport of Prostaglandin J2, Lactate Antiport | L-lactate [extracellular] + prostaglandin J2 [cytosol] => L-lactate [cytosol] + prostaglandin J2 [extracellular] | several | - | - | 11997326 Closed in the default model.
MAR05411 | H+ [cytosol] + L-lactate [cytosol] => H+ [mitochondria] + L-lactate [mitochondria] | several | - | SLC16A1 | 12811560, 18305372 Closed in the default model.
MAR03007 | H+ [cytosol] + L-lactate [cytosol] => H+ [peroxisome] + L-lactate [peroxisome] | several | - | SLC16A1 | 12739169, 18305372 Closed in the default model.
MAR08977: Lactate Transport | L-lactate [peroxisome] => L-lactate [cytosol] | several | - | - | 17173541
MAR01485: Transport of L-Lactate via Diffusion, Mitochondrial | L-lactate [cytosol] => L-lactate [mitochondria] | several | 2.3.1.21 | AQP9 | 12096044, 16126913, 9733774 Closed in the default model.
MAR10152: Transport of 6-Oxo-Prostaglandin F1Alpha, Lactate Antiport | 6-oxo-prostaglandin F1alpha [cytosol] + L-lactate [extracellular] <=> L-lactate [cytosol] + 6-oxo-prostaglandin F1alpha [extracellular] | several | - | - | 11997326
MAR10168: Transport of 15-Deoxy-Pgd2, Antiport with Lactate | 15-deoxy-PGD2 [cytosol] + L-lactate [extracellular] <=> L-lactate [cytosol] + 15-deoxy-PGD2 [extracellular] | several | - | - | 11997326
MAR10135: Transport of Prostaglandin J2, Diffusion | prostaglandin J2 [cytosol] <=> prostaglandin J2 [extracellular] | several | - | - | -
MAR10138: Transport of Prostaglandin E3, Lactate Antiport | L-lactate [extracellular] + prostaglandin E3 [cytosol] => L-lactate [cytosol] + prostaglandin E3 [extracellular] | several | - | - | 11997326 Closed in the default model.
MAR06193 | glutathionyl-leukotriene C4 [cytosol] + HCO3- [cytosol] + prostaglandin E3 [extracellular] => glutathionyl-leukotriene C4 [extracellular] + HCO3- [extracellular] + prostaglandin E3 [cytosol] | several | - | SLCO1B1 | 14579113, 11076396 Closed in the default model.
MAR06269 | prostaglandin E3 [cytosol] <=> prostaglandin E3 [extracellular] | several | - | - | 12883891, 12856180, 11023036, 1554704, 18021224, 4553030, 793184, 8725559, 8781017, 12739169
MAR06194 | HCO3- [cytosol] + prostaglandin E3 [extracellular] + S-glutathionyl-2-4-dinitrobenzene [cytosol] => HCO3- [extracellular] + prostaglandin E3 [cytosol] + S-glutathionyl-2-4-dinitrobenzene [extracellular] | several | - | SLCO1B1 | 14579113, 11076396 Closed in the default model.
MAR10139: Transport of Prostaglandin E3, Intracellular | prostaglandin E3 [nucleus] <=> prostaglandin E3 [cytosol] | several | - | - | -
MAR06195 | HCO3- [cytosol] + prostaglandin E3 [extracellular] + S-glutathionyl-ethacrynic acid [cytosol] => HCO3- [extracellular] + prostaglandin E3 [cytosol] + S-glutathionyl-ethacrynic acid [extracellular] | several | - | SLCO1B1 | 14579113, 11076396 Closed in the default model.